AGORA2 Eubacterium sp 14 2: Aminosugar metabolism
Organism: Eubacterium sp 14 2
17 reactions and 22 genes.

reaction | equation | compartment | EC | gene rule | PMID
AHEXASE3: Hexosaminidase | N,N-diacetylchitobiose + H2O <-> 2 N-acetyl-D-glucosamine | cytosol | 3.2.1.52 | C805_RS11625 | -
CDPGHL: CDPglucose 4,6-hydro-lyase | CDPglucose -> CDP-4-dehydro-6-deoxy-D-glucose + H2O | cytosol | 4.2.1.45 | C805_RS22180 | -
UAGDP: UDP-N-Acetylglucosamine Diphosphorylase | N-Acetyl-D-glucosamine 1-phosphate + H+ + UTP -> Diphosphate + UDP-N-acetyl-alpha-D-glucosamine(2-) | cytosol | 2.7.7.23 | C805_RS14610 and unknown gene | -
UAG2E: UDP-N-acetylglucosamine 2-epimerase | UDP-N-acetyl-alpha-D-glucosamine(2-) <-> UDP-N-acetyl-D-mannosamine | cytosol | 5.1.3.14 | C805_RS22150 or C805_RS09445 | -
UACMAMAT: beta-1,4-N-acetylmannosaminyltransferase | UDP-N-acetyl-D-mannosamine + Undecaprenyl diphospho N-acetyl-glucosamine <-> N-Acetyl-beta-D-mannosaminyl-1,4-N-acetyl-D- glucosaminyldiphosphoundecaprenol + H+ + UDP | cytosol | 2.4.1.187 | C805_RS20640 | -
UAG2EMA: UDP-N-acetyl-D-glucosamine 2-epimerase (Hydrolysis) | H2O + UDP-N-acetyl-alpha-D-glucosamine(2-) <-> N-acetyl-D-mannosamine + H+ + UDP | cytosol | 3.2.1.183, 5.1.3.14, 5.1.3.7 | C805_RS09445 or C805_RS22150 | -
ACNAMS: N-acetylneuraminate synthase | N-acetyl-D-mannosamine + H2O + Phosphoenolpyruvate -> N-acetylneuraminate + phosphate | cytosol | 2.5.1.56, 4.1.3.19 | C805_RS22155 | -
ACNML: N-Acetylneuraminate lyase | N-acetylneuraminate -> N-acetyl-D-mannosamine + Pyruvate | cytosol | 4.1.3.3 | C805_RS16625 | -
AMANK: N-Acetyl-D-Mannosamine Kinase | N-acetyl-D-mannosamine + ATP -> N-acetyl-D-mannosamine 6-phosphate(2-) + ADP + H+ | cytosol | 2.7.1.60 | C805_RS16660 | -
AMANAPEr: N-acetylmannosamine 6-phosphate epimerase | N-acetyl-D-mannosamine 6-phosphate(2-) <-> N-acetyl-D-glucosamine 6-phosphate(2-) | cytosol | 5.1.3.9 | C805_RS16620 | -
AGDC: N-Acetylglucosamine-6-Phosphate Deacetylase | N-acetyl-D-glucosamine 6-phosphate(2-) + H2O -> Acetate + D-Glucosamine 6-phosphate | cytosol | 3.5.1.25 | C805_RS16655 | -
G6PDA: Glucosamine-6-Phosphate Deaminase | D-Glucosamine 6-phosphate + H2O -> D-Fructose 6-phosphate + Ammonium | cytosol | 3.5.99.6 | C805_RS16650 or C805_RS18585 | -
GF6PTA: Glutamine-Fructose-6-Phosphate Transaminase | D-Fructose 6-phosphate + L-glutamine -> D-Glucosamine 6-phosphate + L-glutamate | cytosol | 2.6.1.16 | C805_RS09525 | -
CMPSAS: CMP Sialic Acid Synthase | N-acetylneuraminate + CTP -> CMP-N-acetyl-beta-neuraminate(2-) + Diphosphate | cytosol | 2.7.7.43 | C805_RS22145 | -
UAG4E: UDP-N-Acetylglucosamine 4-Epimerase | UDP-N-acetyl-alpha-D-glucosamine(2-) <-> UDP-N-acetyl-D-galactosamine(2-) | cytosol | 5.1.3.7 | C805_RS09155 or C805_RS18465 or C805_RS22130 or C805_RS22270 or C805_RS22330 | -
UAGCVT_r: UDP-N-acetylglucosamine 1-carboxyvinyltransferase (EC 2.5.1.7) | Phosphoenolpyruvate + UDP-N-acetyl-alpha-D-glucosamine(2-) <-> phosphate + UDP-N-acetyl-3-O-(1-carboxyvinyl)-D-glucosamine | cytosol | 2.5.1.7 | C805_RS08900 | -
UDPGALM: UDPgalactopyranose mutase | UDP-D-galactose(2-) -> UDP-D-galacto-1,4-furanose | cytosol | 5.4.99.9 | C805_RS12640 | -